# Pyruvate metabolism - Cupriavidus sp. P-10
KEGG pathway cupp00620
Organism: Cupriavidus sp. P-10 (Prokaryotes > Bacteria > Betaproteobacteria > Cupriavidus)
Genes are placed on KEGG's reference pathway by orthology. The organism may not use every step.
Only part of this genome's gene assignments is listed here.
Class: Metabolism > Carbohydrate metabolism

Reactions
  Pyruvate + Thiamin diphosphate => 2-(alpha-Hydroxyethyl)thiamine diphosphate. Pyruvate + Thiamin diphosphate <=> 2-(alpha-Hydroxyethyl)thiamine diphosphate + CO2 (R00014, EC 1.2.4.1). Catalysed by pyruvate dehydrogenase E1 component: aceE (CTP10_R11920), mdeB (CTP10_R37190), mdeB (CTP10_R60970), aceE (CTP10_R62480).
  2-(alpha-Hydroxyethyl)thiamine diphosphate + Enzyme N6-(lipoyl)lysine <=> [Dihydrolipoyllysine-residue acetyltransferase] S-acetyldihydrolipoyllysine + Thiamin diphosphate (R03270, EC 1.2.4.1). Catalysed by pyruvate dehydrogenase E1 component: aceE, mdeB.
  Enzyme N6-(dihydrolipoyl)lysine <=> Enzyme N6-(lipoyl)lysine. Enzyme N6-(dihydrolipoyl)lysine + NAD+ <=> Enzyme N6-(lipoyl)lysine + NADH + H+ (R07618, EC 1.8.1.4). Catalysed by dihydrolipoyl dehydrogenase: CTP10_R43770, CTP10_R66140.
  Phosphoenolpyruvate => Oxaloacetate. Orthophosphate + Oxaloacetate <=> H2O + Phosphoenolpyruvate + CO2 (R00345, EC 4.1.1.31). Catalysed by phosphoenolpyruvate carboxylase: ppc (CTP10_R70140).
  Acetate <=> Acetyl-CoA. ATP + Acetate + CoA <=> ADP + Acetyl-CoA + Orthophosphate (R00229, EC 6.2.1.13). Catalysed by acetate---CoA ligase (ADP-forming): CTP10_R49290.
  Acetate <=> Acetyl adenylate. ATP + Acetate <=> Diphosphate + Acetyl adenylate (R00316, EC 6.2.1.1). Catalysed by acetyl-CoA synthetase: acs (CTP10_R14960), CTP10_R43860.
  Acetyl adenylate <=> Acetyl-CoA. Acetyl adenylate + CoA <=> AMP + Acetyl-CoA (R00236, EC 6.2.1.1). Catalysed by acetyl-CoA synthetase: acs, CTP10_R43860.
  Acetyl-CoA => Acetoacetyl-CoA. 2 Acetyl-CoA <=> CoA + Acetoacetyl-CoA (R00238, EC 2.3.1.9). Catalysed by acetyl-CoA C-acetyltransferase: CTP10_R01160, CTP10_R12530, CTP10_R12580, CTP10_R15110, CTP10_R15580, CTP10_R37230, CTP10_R48210, CTP10_R49080, CTP10_R49090, CTP10_R49270, CTP10_R63110, bktB (CTP10_R80510).
  Acetyl-CoA => Malonyl-CoA. ATP + Acetyl-CoA + HCO3- <=> ADP + Orthophosphate + Malonyl-CoA (R00742, EC 6.4.1.2). Catalysed by acetyl-CoA carboxylase, biotin carboxylase subunit: accC (CTP10_R28320); acetyl-CoA carboxylase carboxyl transferase subunit beta: CTP10_R22860.
  Fumarate => Succinate. Quinone + Succinate <=> Hydroquinone + Fumarate (R02164, EC 1.3.5.1). Catalysed by succinate dehydrogenase flavoprotein subunit: CTP10_R60550; succinate dehydrogenase iron-sulfur subunit: CTP10_R60520; succinate dehydrogenase subunit C: CTP10_R60530; succinate dehydrogenase subunit D: CTP10_R60540.
  Acetaldehyde <=> Acetyl-CoA. Acetaldehyde + CoA + NAD+ <=> Acetyl-CoA + NADH + H+ (R00228, EC 1.2.1.10). Catalysed by acetaldehyde dehydrogenase: CTP10_R37990; acetaldehyde/propanal dehydrogenase: CTP10_R38460.
  Acetaldehyde <=> Acetate. Acetaldehyde + NAD+ + H2O <=> Acetate + NADH + H+ (R00710, EC 1.2.1.3). Catalysed by aldehyde dehydrogenase (NAD+): CTP10_R17300.
  Ethanol <=> Acetaldehyde. Ethanol + NAD+ <=> Acetaldehyde + NADH + H+ (R00754, EC 1.1.1.1). Catalysed by S-(hydroxymethyl)glutathione dehydrogenase / alcohol dehydrogenase: CTP10_R69930; alcohol dehydrogenase: CTP10_R62580.
  Methylglyoxal => (R)-Lactate. (R)-Lactate <=> Methylglyoxal + H2O (R09796, EC 4.2.1.130). Catalysed by D-lactate dehydratase / protein deglycase: hchA (CTP10_R73490).
  (R)-S-Lactoylglutathione <=> Methylglyoxal. (R)-S-Lactoylglutathione <=> Glutathione + Methylglyoxal (R02530, EC 4.4.1.5). Catalysed by lactoylglutathione lyase: gloA (CTP10_R04670).
